Exchange/demand reactions in Homo sapiens (part 2 of 2)
Subsystem of blankName (kaist-sbml/BtaSBML2964), a genome-scale metabolic model of Homo sapiens. It holds 1662 reactions.

Boundary reactions, extracellular, both ways: Isolecyl-Aspartate; Isolecyl-Glutaminyl-Glutamate; Isolecyl-Glycyl-Arginine; Isolecyl-Prolyl-Lysine; Isolecyl-Seryl-Arginine; Isolecyl-Tryptophanyl-Tyrosine; Leucyl-Alanyl-Arginine; Leucyl-Asparaginyl-Aspartate; Leucyl-Aspartyl-Lysine; Leucyl-Leucyl-Tryptophan; Leucyl-Proline; Leucyl-Prolyl-Arginine; Leucyl-Seryl-Tryptophan; Leucyl-Tryptophan; Leucyl-Tryptophanyl-Arginine; Leucyl-Tyrosyl-Tyrosine; Leucyl-Valine; Lysyl-Arginyl-Leucine; Lysyl-Cysteinyl-Histidine; Lysyl-Glutaminyl-Phenylalanine; Lysyl-Glutamyl-Glutamate; Lysyl-Lysyl-Lysine; Lysyl-Phenylalanyl-Isoleucine; Lysyl-Tryptophanyl-Arginine; Lysyl-Tyrosyl-Isoleucine; Lysyl-Valyl-Phenylalanine; Lysyl-Valyl-Tryptophan; Methionyl-Arginyl-Leucine; Methionyl-Asparaginyl-Tyrosine; Methionyl-Glutaminyl-Tyrosine; Methionyl-Glycyl-Arginine; Methionyl-Histidyl-Lysine; Methionyl-Methionyl-Isoleucine; Methionyl-Phenylalanyl-Arginine; Methionyl-Tryptophanyl-Phenylalanine; Phenylalanyl-Asparaginyl-Methionine; Phenylalanyl-Aspartate; Phenylalanyl-Glutaminyl-Phenylalanine; Phenylalanyl-Leucine; Phenylalanyl-Leucyl-Aspartate; Phenylalanyl-Leucyl-Histidine; Phenylalanyl-Lysyl-Alanine; Phenylalanyl-Lysyl-Proline; Phenylalanyl-Phenylalanine; Phenylalanyl-Phenylalaninyl-Asparagine; Phenylalanyl-Phenylalaninyl-Threonine; Phenylalanyl-Prolyl-Arginine; Phenylalanyl-Seryl-Tryptophan; Phenylalanyl-Threonyl-Lysine; Phenylalanyl-Tryptophanyl-Leucine; Phenylalanyl-Tyrosine; Phenylalanyl-Tyrosinyl-Glutamine; Phenylalanyl-Tyrosinyl-Lysine; Prolyl-Arginyl-Aspartate; Prolyl-Arginyl-Cysteine; Prolyl-Asparaginyl-Cysteine; Prolyl-Cysteine; Prolyl-Glutaminyl-Proline; Prolyl-Glutamatsyl-Lysine; Prolyl-Histidine; Prolyl-Histidyl-Tyrosine; Prolyl-Leucyl-Arginine; Prolyl-Lysyl-Proline; Prolyl-Phenylalanine; Prolyl-Prolyl-Arginine; Prolyl-Prolyl-Proline; Prolyl-Tryptophanyl-Lysine; Prolyl-Tryptophanyl-Threonine; Prolyl-Valyl-Glutamine; Seryl-Arginyl-Alanine; Seryl-Arginyl-Tryptophan; Seryl-Cysteinyl-Arginine; Seryl-Glycyl-Glutamate; Seryl-Lysyl-Histidine; Seryl-Phenylalanyl-Lysine; Seryl-Tryptophanyl-Histidine; Threonyl-Arginyl-Tyrosine; Threonyl-Asparaginyl-Tyrosine; Threonyl-Glutaminyl-Glutamate; Threonyl-Glutaminyl-Tyrosine; Threonyl-Histidinyl-Histidine; Threonyl-Isoleucyl-Arginine; Threonyl-Methionyl-Arginine; Threonyl-Phenylalanyl-Arginine; Threonyl-Seryl-Arginine; Threonyl-Threonyl-Arginine; Threonyl-Tyrosyl-Methionine; Tryptophanyl-Alanyl-Proline; Tryptophanyl-Arginyl-Alanine; Tryptophanyl-Aspartyl-Aspartate; Tryptophanyl-Glutaminyl-Glutamine; Tryptophanyl-Glutamyl-Glycine; Tryptophanyl-Glutamyl-Leucine; Tryptophanyl-Glutamyl-Proline; Tryptophanyl-Glutamyl-Tyrosine; Tryptophanyl-Glycyl-Leucine; Tryptophanyl-Glycyl-Phenylalanine; Tryptophanyl-Glycyl-Valine; Tryptophanyl-Histidyl-Methionine; Tryptophanyl-Isoleucyl-Lysine; Tryptophanyl-Isoleucyl-Tryptophan; Tryptophanyl-Leucyl-Valine; Tryptophanyl-Lysine; Tryptophanyl-Methionyl-Arginine; Tryptophanyl-Methionyl-Valine; Tryptophanyl-Phenylalanine; Tryptophanyl-Prolyl-Glycine; Tryptophanyl-Prolyl-Leucine; Tryptophanyl-Prolyl-Valine; Tryptophanyl-Seryl-Tyrosine; Tryptophanyl-Threonyl-Glutamate; Tryptophanyl-Threonyl-Isoleucine; Tryptophanyl-Threonyl-Tyrosine; Tryptophanyl-Tyrosyl-Glutamine; Tryptophanyl-Tyrosyl-Tyrosine; Tryptophanyl-Valyl-Aspartate; Tyrosyl-Alanine; Tyrosyl-Alaninyl-Phenylalanine; Tyrosyl-Arginyl-Glutamate; Tyrosyl-Arginyl-Serine; Tyrosyl-Aspartyl-Arginine; Tyrosyl-Cysteinyl-Glycine; Tyrosyl-Cysteinyl-Threonine; Tyrosyl-Glutamate; Tyrosyl-Leucyl-Arginine; Tyrosyl-Phenylalanyl-Tyrosine; Tyrosyl-Threonine; Tyrosyl-Tryptophanyl-Phenylalanine; Tyrosyl-Tyrosine; Tyrosyl-Valyl-Methionine; Valyl-Arginyl-Glycine; Valyl-Histidyl-Asparagine; Valyl-Leucyl-Phenylalanine; Valyl-Lysyl-Tyrosine; Valyl-Phenylalanyl-Arginine; Valyl-Prolyl-Tryptophan; Valyl-Seryl-Arginine; Valyl-Tryptophanyl-Phenylalanine; Valyl-Tryptophanyl-Valine; Valyl-Valine; Tryptophanyl-Glycyl-Aspartate; SM pool; Hexanoate (N-C6:0); L-Homocystine; core 4; F1alpha; D-Galactosamine; glcnac-alpha-1,4-core 1; Menaquinone-10; Menaquinone-11.

Boundary reactions, extracellular, both ways: Menaquinone-7; Menaquinone-9; de-Fuc form of PA6 (wo peptide linkage); lipoamide; N-acetylgalactosamine; N-acetylneuraminate; creatine-phosphate; cis-aconitate; azelaic acid; phosphatidate-LD-TAG pool; O-methylhippurate; glycogenin G4G4; 3alpha,7alpha-dihydroxy-5beta-cholestanate; 3alpha,7alpha,12alpha-trihydroxy-5beta-cholestanate; 5beta-cholestane-3alpha,7alpha,26-triol; 7alpha-hydroxycholest-4-en-3-one; 7alpha,12alpha-dihydroxycholest-4-en-3-one; 7-Ketolithocholate; 2-oxobutyrate; Glutarate; D-gluconic acid; fumarate; Glycylleucine; Glycyl-Phenylalanine; Glycylproline; malate; PPi; indoleacetate; NH4+; galactitol; D-glucarate; glucuronate; maltohexaose; putrescine; spermidine; xanthine; 4-hydroxybenzoate; 3,4-dihydroxyphenylacetate; Menaquinone-8; Indole; Methanethiol; phenylpyruvate; tyramine; 2-hydroxyphenylacetate; lanosterol; vanillylmandelate; glyoxalate; 2-methylbutyrylglycine; 3-methylcrotonoylglycine; isovalerylglycine; N-Acetyl-Tyrosine; Succinylacetone; Vanil-Lactate; N-Acetylvanilalanine; 2-Hydroxy-3-Methyl-Valerate; 2-Hydroxy-Isovalerate; 2-Methyl-3-Hydroxy-Butyrate; 2-Methyl-3-Hydroxy-Valerate; 3-Hydroxy-3-Methyl-Glutarate; 3-Methyl-Glutaconate; 3-Methyl-Glutarate; Propionyl-Glycine; Mevalonate-Lactone; Tiglyl Glycine; 3-Hydroxy-Glutarate; Glutaconate; 3-Hydroxyisovaleric Acid; 3-Hydroxy-Adipate; 3-Hydroxy-Sebacic Acid; 3-Hydoxy-Suberic Acid; 5-Hydroxyhexanoic Acid; 7-Hydroxy-Octanoate; Ethylmalonic Acid; Hexanoyl-Glycine; Methyl-Succinate; Suberyl-Glycine; 4-Hydroxy-Butyrate; 2-Hydroxy-Isocaproate; 2-Hydroxy-Glutarate; 7Z,10Z-Hexadecadienoic Acid; (Z,Z,Z)-7,10,13-Hexadecatrienoic Acid; Trans-Delta-2-Heptadecanoic Acid; Trans,Cis,Cis-2,11,14-Eicosatrienoic Acid; 5,8,11,14,17-Eicosapentenoic Acid; isobutyrylglycine; N-acetyl-L-cysteine; 4-coumarate; succinate semialdehyde; 15(R)-HEPE; ecgonine-methyl ester; 12-hydroxy-arachidonate; 18-hydroxy-arachidonate; squalene; 5-guanidino-2-oxopentanoate; 4-androstene-3,17-dione; dehydroepiandrosterone; 16alpha-hydroxydehydroepiandrosterone; 5alpha-androstane-3,17-dione; 5alpha-androstane-3alpha,17beta-diol; estrone; 2-hydroxyestrone; 2-hydroxyestradiol-17beta; 2-methoxyestrone; 2-methoxyestradiol-17beta; 21-hydroxyallopregnanolone; 11-deoxycortisol; 11-deoxycorticosterone; pregnenolone; allopregnanolone; 17alpha-hydroxyprogesterone; 17alpha-hydroxypregnenolone; 5alpha-pregnane-3,20-dione; cholesterol-ester-palm; pregnenolone sulfate; 17alpha-hydroxypregnenolone sulfate; 24-hydroxycholesterol; 26-hydroxycholesterol; 25-hydroxycholesterol; desmosterol; cholesterol-sulfate; 3-iodo-L-tyrosine; 3,5-diiodo-L-tyrosine; 13-cis-retinoate; 9-cis-retinoate; 2,5-dihydroxybenzoate; 3,4-dihydroxymandelate; formyl-N-acetyl-5-methoxykynurenamine; peroxynitrite; (18R)-HEPE; 5(S)-HEPE; 5,15-DiHETE; 15-deoxy-prostaglandin J2; 11-dehydro-thromboxane B2; 4-hydroxy-2-nonenal; homocysteine-thiolactone; gamma-glutamyl-cysteine; N8-acetylspermidine; 5-methoxytryptophol; melatonin; 6-hydroxymelatonin; tryptamine; picolinic acid; N-methylsalsolinol; salsolinol; uroporphyrin I; N-methylhistamine; porphobilinogen; 1,3-diaminopropane; methylamine; propane-1,2-diol.

Boundary reactions, extracellular, both ways: S-adenosylmethioninamine; L-xylulose; D-xylulose; malonic-dialdehyde; sphingosine; hexadecenoylcarnitine(9); imidazole-4-acetate; 5-hydroxytryptophol; 5,10-methylene-THF; protoporphyrin; aminoacetone; quinonoid dihydrobiopterin; sphinganine; selenomethionine; N1-acetylspermidine; calcitriol; pristanic acid; 12,13-hydroxyoctadec-9(z)-enoate; 9,10-hydroxyoctadec-12(Z)-enoate; fructose-1,6-bisphosphate; cocaine; 5-amino-2-oxopentanoic acid; Very Low Density Lipoprotein; Intermediate Density Lipoprotein; Low Density Lipoprotein; High Density Lipoprotein; apoB100; apoC1; apoC2; apoC3; apoE; Dopamine 4-O-Sulphate; Dopamine-4-O-Glucuronide; Dopamine-3-O-Glucuronide; 4-S-Glutathionyl-5,6-Dihydroxyindoline; 5-S-Cysteinyldopamine; 5-S-glutathionyl-dopamine; 6,7-dihydroxy-1,2,3,4-tetrahydroisoquinoline; 1,2-dehydrosalsolinol; GD3; glucosylceramide pool; GM3; CMP-N-acetylneuraminate; GD2; GD1a; 3,4-Dihydroxyphenylethanol; PI pool; 12(S)-HHT; 5-S-glutathionyl-L-dopa; 5-S-Cysteinylglycine Dopa; 5-S-cysteinyldopa; Galactosyl Glucosyl Ceramide; GA1; GM1alpha; GM2alpha; Ganglioside Gm1; GM1b; GD1b; GT1b; NADH; 12-Dehydrocholic acid; 12-Oxodeoxycholic acid; 12oxo-3alpha,7alpha-Dihydroxy-5beta-cholan-24-oic acid; 3-Dehydrochenodeoxychollyc acid; 7oxo-3alpha-hydroxy-5beta-cholan-24-oic acid; 3-Dehydrocholic acid; 3oxo-7alpha,12alpha-Dihydroxy-5beta-cholan-24-oic acid; 3-dehydro-Deoxycholate; 3-dehydro-Lithocholate; 7-Dehydrochenodeoxycholic acid; 7oxo-3alpha-hydroxy-5beta-cholan-24-oic acid; 7-Dehydrocholic acid; 7-Oxodeoxycholic acid; 7oxo-3alpha,12alpha-Dihydroxy-5beta-cholan-24-oic acid; Cholic acid-24glucuronide, CA-24G; Cholic acid 3-sulfate; Chenodeoxycholic acid-24glucuronide, CDCA-24G; Chenodeoxycholic acid-3glucuronide, CDCA-3G; Coprostanol; Deoxycholic acid-24glucuronide, CDA-24G; Deoxycholic acid-3glucuronide, CDA-3G; Deoxycholic acid 3-sulfate; Glycocholic acid 3-sulfate; Glycochenodeoxycholic acid 3-sulfate; Glycodeoxycholic acid 3-sulfate; Glycoursodeoxycholic acid 3-sulfate; Hyocholic acid-24glucuronide, HCA-24G; Hyocholic acid-6glucuronide, HCA-6G; Hyodeoxycholic acid-24glucuronide, HDCA-24G; Hyodeoxycholic acid-6glucuronide, HDCA-6G; Hyocholic acid; gamma-Muricholate; Isochenodeoxycholic acid; 3beta,7alpha-Dihydroxy-5beta-cholanic acid; Isochenodeoxycholic acid; 3beta,7alpha,12alpha-Trihydroxy-5beta-cholanic acid; Lithocholic acid-24glucuronide, CDCA-24G; Lithocholic acid-3glucuronide, CDCA-3G; Lithocholic acid 3-sulfate; Taurocholic acid 3-sulfate; Taurochenodeoxycholic acid 3-sulfate; Taurodeoxycholic acid 3-sulfate; Taurohyocholic acid; N-(3alpha,6alpha,7alpha-Trihydroxy-5beta-cholan-24-oyl)taurine; Tauroursodeoxycholic acid 3-sulfate; Ursocholic acid; 3alpha,7beta,12alpha-Trihydroxy-5beta-cholan-24-oic acid; 3alpha,7beta,12alpha-Trihydroxy-5beta-cholanic acid; 7beta-Hydroxyisocholic acid; 7-Epicholic acid; Ursodeoxycholic acid 3-sulfate; 12-HT or M-VI, 12-hydroxy tacrolimus; 13,31-O-Didesmethyl-tacrolimus; 13-O-desmethyl tacrolimus, 13-DMT or M-I; 1,4-Dihydroxy-midazolam; 13,15-O-didesmethyl tacrolimus; 15,31-O-Didesmethyl-tacrolimus; 15-DMT or M-III, 15-O-desmethyl tacrolimus; 1-hydroxy S-ibuprofen; 1-hydroxy S-ibuprofen-glucuronide; 1'-OH-midazolam-glucuronide; 1'-OH-midazolam; 2-hydroxy-atorvastatin-acid / ortho-hydroxy-atorvastatin acid; 2-hydroxy-atorvastatin-acyl-glucuronide; 2-hydroxy-atorvastatin-lactone / ortho-hydroxy-atorvastatin lactone; 2-hydroxy-atorvastatin-lactone-glucuronide; 2-hydroxy-R-ibuprofen; 2-hydroxy-S-ibuprofen; 2-hydroxy S-ibuprofen-glucuronide; 31-DMT or M-II, 31-O-desmethyl tacrolimus; 3'-alpha,5'beta-dihydroxy-pravastatin / 3'-alpha5'beta6'beta-trihydroxy pravastatin; 3',5'-dihydrodiol-simvastatin-lactone form; 3-hydroxy R-ibuprofen; 3-hydroxy S-ibuprofen; 3-hydroxy S-ibuprofen-glucuronide; 3''-hydroxy-lovastatin acid form; 3'-S-hydroxy-pravastatin; 3'-S-hydroxy-pravastatin-tetranor; 3'-hydroxy-simvastatin-acid form; 3-alpha-iso-pravastatin; 3-hydroxy-acetaminophen; 4-beta-OH-gliclazide; 4-hydroxy-atorvastatin-acid / para-hydroxy-atorvastatin acid; 4-hydroxy-atorvastatin-lactone / para-hydroxy-atorvastatin lactone; 4-OH-midazolam-glucuronide; 4-OH-midazolam; 3-keto-5,6,-dihydroxy-pravastatin; 5,6-epoxy-3-alpha-iso-pravastatin; 5-hydroxy-fluvastatin; 5-hydroxy-fluvastatin-glucuronide; 6-alpha-OH-gliclazide; 6-beta-OH-gliclazide; 6-beta-OH-gliclazide-glucuronide; 6'-beta-carboxy-simvastatin-acid form; 6-epipravastatin; 6'-beta-hydroxy-lovastatin lactone form; 6'-beta-hydroxy-methyl-simvastatin-acid form; 6'-beta-hydroxy simvastatin acid; 6'-exomethylene-lovastatin-acid form; 6'-exomethylene-lovastatin lactone form; 6-hydroxy-fluvastatin; 6-hydroxy-fluvastatin-glucuronide; 7-alpha-OH-gliclazide; 7-beta-OH-gliclazide; 7-beta-OH-gliclazide-glucuronide.

Boundary reactions, extracellular, both ways: 7-hydroxy-3-alpha-iso-pravastatin; acetaminophen/paracetamol; Acetaminophen glucuronide; acetaminophen-glutathione-conjugate; allopurinol; AM19 (cyclosporine); AM1A4N (cyclosporine); AM1Ac (cyclosporine); AM1A (cyclosporine); AM1AL (cyclosporine); AM1c4N9 (cyclosporine); AM1c9 (cyclosporine); AM1c (cyclosporine); AM1c-glucuronide (cyclosporine); AM1 (cyclosporine); AM4N9 (cyclosporine); AM4N (cyclosporine); AM9 (cyclosporine); atorvastatin-acid; atorvastatin-lactone; R-carboxy ibuprofen; S-carboxy ibuprofen; S-carboxy ibuprofen glucuronide; carboxy-gliclazide; cerivastatin; cerivastatin-M1; cerivastatin-M23; cerivastatin-M24; cyclosporine; cyclosporine-sulphate; cysteine-conjugate-acetaminophen; deoxy-fluvastatin-dinor; N-desisopropyl-fluvastatin; dehydro-gliclazide; desacyl dehydro-pravastatin; 31-O-Desmethyl,19-Hydroxy,37, 39-Epoxy-tacrolimus; fluvastatin; des-isopropyl-dihydro-fluvastatin-tetranor; des-isopropyl-dihydro-fluvastatin-tetranor-glucuronide; glucuronide-conjugate of 3-methoxy-acetaminophen; Gliclazide; glucuronide-thiomethyl-acetaminophen conjugate; ibuprofen-R; ibuprofen-S; ibuprofen acyl glucuronide; 3'-hydroxy-iso-delta-4',5'-hydroxy acid form of lovastatin; Losartan-E3174/ losartan-M6; Losartan; Losartan-N1-glucuronide; Losartan-M1; Losartan-M2; Losartan-M4 (glucuronide derivative); Losartan-M5; Losartan-N2-glucuronide / Losartan-M7; lovastatin lactone form; Midazolam; Midazolam-glucuronide; acetaminophen-mercapturate-conjugate/N-acetyl-cysteine-acetaminophen; Methyl-hydroxy-gliclazide; N-desmethyl-rosuvastatin; acid metabolite of nifedipine; lactone form of nifedipine; Nitropyridine metabolite of nifedipine; hydroxy metabolite of nifedipine; oxypurinol; oxypurinol-1-riboside; oxypurinol-7-riboside; des-isoproylpropionic-acid-fluvastatin; pitavastatin; pitavastatin-lactone; pitavastatin-M3; pravastatin; pravastatin glucuronide; rosuvastatin; rosuvastatin-5S-lactone; sulphate-conjugate-3-methoxy-acetaminophen; simvastatin lactone form; simvastatin dihydroxy acid form; sulphate-conjugate of thiomethyl-acetaminophen; sulphate-conjugate-acetaminophen; Tacrolimus; taurine conjugate of S-ibuprofen; threo-isomer of fluvastain; trans-lactone-fluvastatin; Torasemide; Torasemide-M1; Torasemide-M3; Torasemide-M5; triol metabolite of pravastatin; thiomethyl-sulphoxide-acetaminophen-glucuronide; thiomethyl-sulphoxide-acetaminophen-sulphate; 1-alpha,25-dihydroxyvitamin D2; 2-arachidonoylglycerol; TAG-chylomicron pool; 1,2-diacylglycerol-chylomicron pool; fatty acid-chylomicron pool; 1-acylglycerol-chylomicron pool; 1,2-diacylglycerol-VLDL pool; fatty acid-VLDL pool; 1-acylglycerol-VLDL pool; fatty acid-uptake pool; (10Z)-heptadecenoic acid; (11Z,14Z)-eicosadienoic acid; (11Z,14Z,17Z)-eicosatrienoic acid; (13Z)-eicosenoic acid; (13Z)-octadecenoic acid; (13Z,16Z)-docosadienoic acid; (7Z)-octadecenoic acid; (7Z)-tetradecenoic acid; 10,13,16,19-docosatetraenoic acid; 10,13,16-docosatriynoic acid; 12,15,18,21-tetracosatetraenoic acid; 13,16,19-docosatrienoic acid; 7-palmitoleic acid; 8,11-eicosadienoic acid; 9-eicosenoic acid; 9-heptadecylenic acid; cis-cetoleic acid; henicosanoic acid; mead acid; nonadecylic acid; physeteric acid; tricosanoic acid; tridecylic acid; ximenic acid; activation-ppara; bile-PC pool; carbonate; retinyl palmitate; Li+; guanidine; metformin; quinidine; Mg2+; Cu2+; cimetidine; biomass; 20-hydroxy-arachidonate; chenodiol; LacCer pool; Chylomicron Lipoprotein; steroids; xenobiotics; arachidonate derivatives; 1,2-diacylglycerol-LD-PC pool; N-formyl-L-glutamate; alpha-muricholic acid; beta-muricholic acid; dehydrocholic acid; tauro-alpha-muricholic acid.

Boundary reactions, extracellular, both ways: omega-muricholic acid; taurohyocholic acid; glycohyocholic acid; glycohyodeoxycholic acid; glycodehydrocholic acid; hyocholic acid; tauro-omega-muricholic acid; tauro-beta-muricholic acid; murideoxycholic acid; taurodehydrocholic acid; tauro-hyodeoxycholic acid.